One subsystem of Path2Models BMID000000140926, a genome-scale metabolic model of Geobacter metallireducens (strain GS-15 / ATCC 53774 / DSM 7210): 3 reactions and 5 genes.
The model assigns no subsystems; reactions are grouped by the KEGG pathway of their KEGG reaction, so a group may be only a fragment of its pathway. Arrows are two-way because the pipeline did not curate directions.

- H(+) + beta-D-glucose 6-phosphate(2-) + ADP <=> ATP + D-glucopyranose in the intracellular. ATP:D-glucose 6-phosphotransferase (EC 2.7.1.1, 2.7.1.2), encoded by Gmet_1639. KEGG R00299.
- 2 H(+) + flavin mononucleotide + NADPH <=> FMNH2 + NADP(+) in the intracellular. FMNH2:NADP+ oxidoreductase (EC 1.5.1.-, 1.5.1.29, 1.5.1.38, 1.5.1.39), encoded by MetaCyc_GHNY_1466_MONOMER or MetaCyc_GHNY_2685_MONOMER. KEGG R05706.
- 2 H(+) + NADH(2-) + flavin mononucleotide <=> FMNH2 + NAD(+) in the intracellular. FMNH2:NAD+ oxidoreductase (EC 1.5.1.-, 1.5.1.29, 1.5.1.39, 1.5.1.41, 1.5.1.42), encoded by MetaCyc_GHNY_2231_MONOMER or MetaCyc_GHNY_2615_MONOMER. KEGG R05705.

Genes: Gmet_1639, MetaCyc_GHNY_1466_MONOMER, MetaCyc_GHNY_2685_MONOMER, MetaCyc_GHNY_2231_MONOMER, MetaCyc_GHNY_2615_MONOMER

Subsystem: Butirosin and neomycin biosynthesis